A KEGG organism pathway
Organism: Renibacterium salmoninarum (Prokaryotes > Bacteria > Actinomycetota > Renibacterium) (part 2 of 2)
The steps and any description are KEGG's general ones. This genome's genes are matched to them by orthology.

## Further reactions
* L-Glutamate <=> L-Glutamyl-tRNA(Glu). tRNA(Glu) + L-Glutamate + ATP <=> L-Glutamyl-tRNA(Glu) + Diphosphate + AMP (R05578, EC 6.1.1.17). Catalysed by glutamyl-tRNA synthetase: RSal33209_1063, RSal33209_3355.
* L-Glutamyl-tRNA(Glu) <=> (S)-4-Amino-5-oxopentanoate. L-Glutamyl-tRNA(Glu) + NADPH + H+ <=> (S)-4-Amino-5-oxopentanoate + tRNA(Glu) + NADP+ (R04109, EC 1.2.1.70). Catalysed by glutamyl-tRNA reductase: RSal33209_1218.
* (S)-4-Amino-5-oxopentanoate <=> 5-Aminolevulinate. 5-Aminolevulinate <=> (S)-4-Amino-5-oxopentanoate (R02272, EC 5.4.3.8). Catalysed by glutamate-1-semialdehyde 2,1-aminomutase: RSal33209_1227.
* 5-Aminolevulinate <=> Porphobilinogen. 2 5-Aminolevulinate <=> Porphobilinogen + 2 H2O (R00036, EC 4.2.1.24). Catalysed by porphobilinogen synthase: RSal33209_1225.
* Porphobilinogen <=> Hydroxymethylbilane. 4 Porphobilinogen + H2O <=> Hydroxymethylbilane + 4 Ammonia (R00084, EC 2.5.1.61). Catalysed by hydroxymethylbilane synthase: RSal33209_1223.
* Hydroxymethylbilane <=> Uroporphyrinogen III. Hydroxymethylbilane <=> Uroporphyrinogen III + H2O (R03165, EC 4.2.1.75). Catalysed by uroporphyrinogen-III synthase: RSal33209_1224.
* Uroporphyrinogen III <=> Precorrin 2. 2 S-Adenosyl-L-methionine + Uroporphyrinogen III <=> 2 S-Adenosyl-L-homocysteine + Precorrin 2 (R03194, EC 2.1.1.107). Catalysed by uroporphyrin-III C-methyltransferase / precorrin-2 dehydrogenase / sirohydrochlorin ferrochelatase: RSal33209_2609.
* Precorrin 2 <=> Sirohydrochlorin. Precorrin 2 + NAD+ <=> Sirohydrochlorin + NADH + H+ (R03947, EC 1.3.1.76). Catalysed by uroporphyrin-III C-methyltransferase / precorrin-2 dehydrogenase / sirohydrochlorin ferrochelatase: RSal33209_2609.
* Isocitrate <=> Glyoxylate. Isocitrate <=> Succinate + Glyoxylate (R00479, EC 4.1.3.1). Catalysed by isocitrate/methylisocitrate lyase: RSal33209_0173.
* 3-Phospho-D-glycerate <=> 3-Phosphonooxypyruvate. 3-Phospho-D-glycerate + NAD+ <=> 3-Phosphonooxypyruvate + NADH + H+ (R01513, EC 1.1.1.95). Catalysed by D-3-phosphoglycerate dehydrogenase / 2-oxoglutarate reductase: RSal33209_1046.
* D-Fructose 6-phosphate <=> D-Fructose 1,6-bisphosphate. Diphosphate + D-Fructose 6-phosphate <=> Orthophosphate + D-Fructose 1,6-bisphosphate (R00764, EC 2.7.1.90). Catalysed by ATP-dependent phosphofructokinase / diphosphate-dependent phosphofructokinase: RSal33209_0973.
* D-Ribose 5-phosphate <=> 5-Phospho-alpha-D-ribose 1-diphosphate. ATP + D-Ribose 5-phosphate <=> AMP + 5-Phospho-alpha-D-ribose 1-diphosphate (R01049, EC 2.7.6.1). Catalysed by ribose-phosphate pyrophosphokinase: RSal33209_2987.
* L-Serine <=> O-Acetyl-L-serine. L-Serine + Acetyl-CoA <=> O-Acetyl-L-serine + CoA (R00586, EC 2.3.1.30). Catalysed by serine O-acetyltransferase: RSal33209_3325.
* Hydrogen sulfide + O-Acetyl-L-serine <=> Acetate + L-Cysteine. O-Acetyl-L-serine + Hydrogen sulfide <=> L-Cysteine + Acetate (R00897, EC 2.5.1.47). Catalysed by cysteine synthase: RSal33209_1405, RSal33209_3324.
* L-Serine <=> 5,10-Methylenetetrahydromethanopterin. L-Serine + 5,6,7,8-Tetrahydromethanopterin <=> 5,10-Methylenetetrahydromethanopterin + Glycine + H2O (R09099, EC 2.1.2.1). Catalysed by glycine hydroxymethyltransferase: RSal33209_0271, RSal33209_1724.
* 2-Phospho-D-glycerate <=> 3-Phospho-D-glycerate (R01518, EC 5.4.2.11). Catalysed by 2,3-bisphosphoglycerate-dependent phosphoglycerate mutase: RSal33209_0404.
* alpha-D-Glucose 6-phosphate <=> beta-D-Fructose 6-phosphate (R02740, EC 5.3.1.9). Catalysed by glucose-6-phosphate isomerase: RSal33209_2248.
* Maleylpyruvate <=> 3-Fumarylpyruvate (R03868, EC 5.2.1.4). Catalysed by maleylpyruvate isomerase: RSal33209_0786.
* Phenol <=> Catechol. Phenol + Oxygen + NADPH + H+ <=> Catechol + NADP+ + H2O (R00815, EC 1.14.13.7). Catalysed by phenol 2-monooxygenase (NADPH): RSal33209_1826, RSal33209_1827.
* 3-Cresol <=> 2,3-Dihydroxytoluene. 3-Cresol + Oxygen + NADPH + H+ <=> 2,3-Dihydroxytoluene + NADP+ + H2O (R03566, EC 1.14.13.7). Catalysed by phenol 2-monooxygenase (NADPH): RSal33209_1826, RSal33209_1827.
* D-Gluconic acid <=> 6-Phospho-D-gluconate. ATP + D-Gluconic acid <=> ADP + 6-Phospho-D-gluconate (R01737, EC 2.7.1.12). Catalysed by gluconokinase: RSal33209_2015.
* L-Aspartate 4-semialdehyde <=> (2S,4S)-4-Hydroxy-2,3,4,5-tetrahydrodipicolinate. L-Aspartate 4-semialdehyde + Pyruvate <=> (2S,4S)-4-Hydroxy-2,3,4,5-tetrahydrodipicolinate + H2O (R10147, EC 4.3.3.7). Catalysed by 4-hydroxy-tetrahydrodipicolinate synthase: RSal33209_0701, RSal33209_1505, RSal33209_1556.
* 3-Hydroxypimeloyl-CoA <=> 3-Oxopimeloyl-CoA. 3-Hydroxypimeloyl-CoA + NAD+ <=> 3-Oxopimeloyl-CoA + NADH + H+ (R05305, EC 1.1.1.35). Catalysed by 3-hydroxyacyl-CoA dehydrogenase / enoyl-CoA hydratase / 3-hydroxybutyryl-CoA epimerase: RSal33209_3440.
* 3-Oxopimeloyl-CoA <=> Glutaryl-CoA. 3-Oxopimeloyl-CoA + CoA <=> Glutaryl-CoA + Acetyl-CoA (R05586, EC 2.3.1.16). Catalysed by acetyl-CoA acyltransferase: RSal33209_2384.
* Ammonia <=> L-Glutamine. ATP + L-Glutamate + Ammonia <=> ADP + Orthophosphate + L-Glutamine (R00253, EC 6.3.1.2). Catalysed by glutamine synthetase: RSal33209_0601, RSal33209_2447, RSal33209_2463.
* O-Succinyl-L-homoserine + Hydrogen sulfide <=> L-Homocysteine + Succinate (R01288, EC 2.5.1.48, 2.5.1.-). Catalysed by cystathionine gamma-synthase: RSal33209_0400, RSal33209_0897; O-succinylhomoserine sulfhydrylase: RSal33209_1011.
* Thiosulfate <=> Sulfite. Thiosulfate + Cyanide ion <=> Sulfite + Thiocyanate (R01931, EC 2.8.1.1). Catalysed by thiosulfate/3-mercaptopyruvate sulfurtransferase: RSal33209_1406, RSal33209_2372.
* D-Glucose 1-phosphate <=> UDP-glucose. UTP + D-Glucose 1-phosphate <=> Diphosphate + UDP-glucose (R00289, EC 2.7.7.9). Catalysed by UTP--glucose-1-phosphate uridylyltransferase: RSal33209_1750.
* UDP-glucose <=> UDP-glucuronate. UDP-glucose + H2O + 2 NAD+ <=> UDP-glucuronate + 2 NADH + 2 H+ (R00286, EC 1.1.1.22). Catalysed by UDPglucose 6-dehydrogenase: RSal33209_2984.
* O-Phospho-L-serine <=> L-Serine. O-Phospho-L-serine + H2O <=> L-Serine + Orthophosphate (R00582, EC 3.1.3.3). Catalysed by phosphoserine phosphatase: RSal33209_2096.
* Ethanol <=> Acetaldehyde. Ethanol + NADP+ <=> Acetaldehyde + NADPH + H+ (R00746, EC 1.1.1.2). Catalysed by alcohol dehydrogenase (NADP+): RSal33209_1408.
* D-Fructose 1-phosphate <=> Glycerone phosphate. D-Fructose 1-phosphate <=> Glycerone phosphate + D-Glyceraldehyde (R02568, EC 4.1.2.13). Catalysed by fructose-bisphosphate aldolase, class II: RSal33209_3394.
* alpha-D-Glucose <=> beta-D-Glucose (R01602, EC 5.1.3.3). Catalysed by aldose 1-epimerase: RSal33209_3053.
* beta-D-Glucose <=> beta-D-Glucose 6-phosphate. ATP + beta-D-Glucose <=> ADP + beta-D-Glucose 6-phosphate (R01600, EC 2.7.1.2). Catalysed by glucokinase: RSal33209_0907, RSal33209_1331, RSal33209_2518, RSal33209_2779.
* beta-D-Glucose <=> beta-D-Glucose 6-phosphate. Polyphosphate + beta-D-Glucose <=> Polyphosphate + beta-D-Glucose 6-phosphate (R02187, EC 2.7.1.63). Catalysed by polyphosphate glucokinase: RSal33209_2474.
* alpha-D-Glucose <=> alpha-D-Glucose 6-phosphate. ATP + alpha-D-Glucose <=> ADP + alpha-D-Glucose 6-phosphate (R01786, EC 2.7.1.2). Catalysed by glucokinase: RSal33209_0907, RSal33209_1331, RSal33209_2518, RSal33209_2779.
* alpha-D-Glucose <=> alpha-D-Glucose 6-phosphate. Polyphosphate + alpha-D-Glucose <=> Polyphosphate + alpha-D-Glucose 6-phosphate (R02189, EC 2.7.1.63). Catalysed by polyphosphate glucokinase: RSal33209_2474.
* myo-Inositol <=> 2,4,6/3,5-Pentahydroxycyclohexanone. myo-Inositol + NAD+ <=> 2,4,6/3,5-Pentahydroxycyclohexanone + NADH + H+ (R01183, EC 1.1.1.18). Catalysed by myo-inositol 2-dehydrogenase / D-chiro-inositol 1-dehydrogenase: RSal33209_0365, RSal33209_3165.
* 2,4,6/3,5-Pentahydroxycyclohexanone <=> 3D-3,5/4-Trihydroxycyclohexane-1,2-dione. 2,4,6/3,5-Pentahydroxycyclohexanone <=> 3D-3,5/4-Trihydroxycyclohexane-1,2-dione + H2O (R02782, EC 4.2.1.44). Catalysed by inosose dehydratase: iolE.1 (RSal33209_0363).
* 3D-3,5/4-Trihydroxycyclohexane-1,2-dione <=> 5-Deoxy-D-glucuronate. 3D-3,5/4-Trihydroxycyclohexane-1,2-dione + H2O <=> 5-Deoxy-D-glucuronate (R08603, EC 3.7.1.22). Catalysed by 3D-(3,5/4)-trihydroxycyclohexane-1,2-dione acylhydrolase (decyclizing): iolD.2 (RSal33209_0362).
* 5-Deoxy-D-glucuronate <=> 2-Deoxy-5-keto-D-gluconic acid (R08503, EC 5.3.1.30). Catalysed by 5-deoxy-glucuronate isomerase: iolB (RSal33209_0366).
* Pyridoxamine <=> Pyridoxal. Pyridoxamine + H2O + Oxygen <=> Pyridoxal + Ammonia + Hydrogen peroxide (R01710, EC 1.4.3.5). Catalysed by pyridoxamine 5'-phosphate oxidase: RSal33209_0785.
* Pyridoxine <=> Pyridoxal. Pyridoxine + Oxygen <=> Pyridoxal + Hydrogen peroxide (R01711, EC 1.4.3.5). Catalysed by pyridoxamine 5'-phosphate oxidase: RSal33209_0785.
* L-Homoserine <=> O-Phospho-L-homoserine. ATP + L-Homoserine <=> ADP + O-Phospho-L-homoserine (R01771, EC 2.7.1.39). Catalysed by homoserine kinase: RSal33209_1431.
* O-Phospho-L-homoserine <=> L-Threonine. O-Phospho-L-homoserine + H2O <=> L-Threonine + Orthophosphate (R01466, EC 4.2.3.1). Catalysed by threonine synthase: RSal33209_1430.
* L-Threonine <=> Glycine. L-Threonine <=> Glycine + Acetaldehyde (R00751, EC 4.1.2.48). Catalysed by threonine aldolase: RSal33209_2381.
* L-Homoserine <=> L-Aspartate 4-semialdehyde. L-Homoserine + NAD+ <=> L-Aspartate 4-semialdehyde + NADH + H+ (R01773, EC 1.1.1.3). Catalysed by homoserine dehydrogenase: RSal33209_1429.
* L-Homoserine <=> L-Aspartate 4-semialdehyde. L-Homoserine + NADP+ <=> L-Aspartate 4-semialdehyde + NADPH + H+ (R01775, EC 1.1.1.3). Catalysed by homoserine dehydrogenase: RSal33209_1429.
* L-Homoserine <=> O-Succinyl-L-homoserine. Succinyl-CoA + L-Homoserine <=> CoA + O-Succinyl-L-homoserine (R01777, EC 2.3.1.46). Catalysed by homoserine O-acetyltransferase/O-succinyltransferase: RSal33209_1598.
* D-Mannonate <=> D-Fructuronate. D-Mannonate + NAD+ <=> D-Fructuronate + NADH + H+ (R02454, EC 1.1.1.57). Catalysed by fructuronate reductase: RSal33209_3419.
* (4R,7R)-4-Isopropenyl-7-methyl-2-oxo-oxepanone <=> (3R)-6-Hydroxy-3-isopropenyl-heptanoate. (4R,7R)-4-Isopropenyl-7-methyl-2-oxo-oxepanone + H2O <=> (3R)-6-Hydroxy-3-isopropenyl-heptanoate (R06390, EC 3.1.1.83). Catalysed by epsilon-lactone hydrolase: RSal33209_3415.
* epsilon-Caprolactone <=> 6-Hydroxyhexanoic acid. epsilon-Caprolactone + H2O <=> 6-Hydroxyhexanoic acid (R03751, EC 3.1.1.83). Catalysed by epsilon-lactone hydrolase: RSal33209_3415.
* 4-Hydroxyphenylacetate <=> 3,4-Dihydroxyphenylacetate. 4-Hydroxyphenylacetate + Oxygen + NADH + H+ <=> 3,4-Dihydroxyphenylacetate + NAD+ + H2O (R02698, EC 1.14.14.9). Catalysed by 4-hydroxyphenylacetate 3-monooxygenase: RSal33209_1499.
* N-Succinyl-LL-2,6-diaminoheptanedioate <=> LL-2,6-Diaminoheptanedioate. N-Succinyl-LL-2,6-diaminoheptanedioate + H2O <=> Succinate + LL-2,6-Diaminoheptanedioate (R02734, EC 3.5.1.18). Catalysed by succinyl-diaminopimelate desuccinylase: RSal33209_1180.
* LL-2,6-Diaminoheptanedioate <=> meso-2,6-Diaminoheptanedioate (R02735, EC 5.1.1.7). Catalysed by diaminopimelate epimerase: RSal33209_0728.
* meso-2,6-Diaminoheptanedioate <=> L-Lysine. meso-2,6-Diaminoheptanedioate <=> L-Lysine + CO2 (R00451, EC 4.1.1.20). Catalysed by diaminopimelate decarboxylase: RSal33209_1428.
* D-Fructose <=> D-Fructose 1-phosphate. Protein N(pi)-phospho-L-histidine + D-Fructose <=> Protein histidine + D-Fructose 1-phosphate (R03232, EC 2.7.1.202). Catalysed by fructose PTS system EIIA component: RSal33209_1760, RSal33209_3142; fructose PTS system EIIBC or EIIC component: RSal33209_3143.
* 2-Carboxy-2,5-dihydro-5-oxofuran-2-acetate <=> 2-Oxo-2,3-dihydrofuran-5-acetate. 2-Carboxy-2,5-dihydro-5-oxofuran-2-acetate <=> 2-Oxo-2,3-dihydrofuran-5-acetate + CO2 (R03470, EC 4.1.1.44). Catalysed by 4-carboxymuconolactone decarboxylase: RSal33209_0095.
* D-Allose 6-phosphate <=> D-Allulose 6-phosphate (R09030, EC 5.3.1.6). Catalysed by ribose 5-phosphate isomerase B: RSal33209_3275.
* 7-Methyl-3-oxo-6-octenoyl-CoA <=> 5-Methylhex-4-enoyl-CoA + Acetyl-CoA. 7-Methyl-3-oxo-6-octenoyl-CoA + CoA <=> 5-Methylhex-4-enoyl-CoA + Acetyl-CoA (R08091, EC 2.3.1.16). Catalysed by acetyl-CoA acyltransferase: RSal33209_2384.
* (2E)-5-Methylhexa-2,4-dienoyl-CoA <=> 3-Hydroxy-5-methylhex-4-enoyl-CoA. (2E)-5-Methylhexa-2,4-dienoyl-CoA + H2O <=> 3-Hydroxy-5-methylhex-4-enoyl-CoA (R08093, EC 4.2.1.17). Catalysed by enoyl-CoA hydratase: RSal33209_1848; 3-hydroxyacyl-CoA dehydrogenase / enoyl-CoA hydratase / 3-hydroxybutyryl-CoA epimerase: RSal33209_3440.
* 3-Hydroxy-5-methylhex-4-enoyl-CoA <=> 5-Methyl-3-oxo-4-hexenoyl-CoA. 3-Hydroxy-5-methylhex-4-enoyl-CoA + NAD+ <=> 5-Methyl-3-oxo-4-hexenoyl-CoA + NADH + H+ (R08094, EC 1.1.1.35). Catalysed by 3-hydroxyacyl-CoA dehydrogenase: RSal33209_1555; 3-hydroxyacyl-CoA dehydrogenase / enoyl-CoA hydratase / 3-hydroxybutyryl-CoA epimerase: RSal33209_3440.
* 5-Methyl-3-oxo-4-hexenoyl-CoA <=> 3-Methylcrotonyl-CoA. 5-Methyl-3-oxo-4-hexenoyl-CoA + CoA <=> 3-Methylcrotonyl-CoA + Acetyl-CoA (R08095, EC 2.3.1.16). Catalysed by acetyl-CoA acyltransferase: RSal33209_2384.
* O-Phospho-L-serine <=> 3-Phosphonooxypyruvate. O-Phospho-L-serine + 2-Oxoglutarate <=> 3-Phosphonooxypyruvate + L-Glutamate (R04173, EC 2.6.1.52). Catalysed by phosphoserine aminotransferase: RSal33209_0496.
* 2,3,4,5-Tetrahydrodipicolinate <=> (2S,4S)-4-Hydroxy-2,3,4,5-tetrahydrodipicolinate. 2,3,4,5-Tetrahydrodipicolinate + NAD+ + H2O <=> (2S,4S)-4-Hydroxy-2,3,4,5-tetrahydrodipicolinate + NADH + H+ (R04198, EC 1.17.1.8). Catalysed by 4-hydroxy-tetrahydrodipicolinate reductase: RSal33209_0697.
* 2,3,4,5-Tetrahydrodipicolinate <=> (2S,4S)-4-Hydroxy-2,3,4,5-tetrahydrodipicolinate. 2,3,4,5-Tetrahydrodipicolinate + NADP+ + H2O <=> (2S,4S)-4-Hydroxy-2,3,4,5-tetrahydrodipicolinate + NADPH + H+ (R04199, EC 1.17.1.8). Catalysed by 4-hydroxy-tetrahydrodipicolinate reductase: RSal33209_0697.
* Protoanemonin <=> cis-Acetylacrylate. Protoanemonin + H2O <=> cis-Acetylacrylate (R05510, EC 3.1.1.45). Catalysed by carboxymethylenebutenolidase: RSal33209_2357, RSal33209_2854.
* 2,3,4,5-Tetrahydrodipicolinate <=> N-Succinyl-2-L-amino-6-oxoheptanedioate. Succinyl-CoA + 2,3,4,5-Tetrahydrodipicolinate + H2O <=> CoA + N-Succinyl-2-L-amino-6-oxoheptanedioate (R04365, EC 2.3.1.117). Catalysed by 2,3,4,5-tetrahydropyridine-2,6-dicarboxylate N-succinyltransferase: RSal33209_1181.
* N-Succinyl-LL-2,6-diaminoheptanedioate <=> N-Succinyl-2-L-amino-6-oxoheptanedioate. N-Succinyl-LL-2,6-diaminoheptanedioate + 2-Oxoglutarate <=> N-Succinyl-2-L-amino-6-oxoheptanedioate + L-Glutamate (R04475, EC 2.6.1.17). Catalysed by acetylornithine/N-succinyldiaminopimelate aminotransferase: RSal33209_0780; N-succinyldiaminopimelate aminotransferase: RSal33209_1779.
* cis-4-Carboxymethylenebut-2-en-4-olide <=> 2-Maleylacetate. cis-4-Carboxymethylenebut-2-en-4-olide + H2O <=> 2-Maleylacetate (R03893, EC 3.1.1.45). Catalysed by carboxymethylenebutenolidase: RSal33209_2357, RSal33209_2854.
* Chloroacetaldehyde <=> Chloroacetic acid. Chloroacetaldehyde + NAD+ + H2O <=> Chloroacetic acid + NADH + H+ (R05286, EC 1.2.1.3). Catalysed by aldehyde dehydrogenase (NAD+): RSal33209_3450.
* Chloroacetic acid <=> Glycolate. Chloroacetic acid + H2O <=> Glycolate + Hydrochloric acid (R05287, EC 3.8.1.3). Catalysed by haloacetate dehalogenase: RSal33209_1393.
* trans-3-Chloroallyl aldehyde <=> trans-3-Chloroacrylic acid. trans-3-Chloroallyl aldehyde + H2O <=> trans-3-Chloroacrylic acid + 2 H+ (R05237, EC 1.2.1.3). Catalysed by aldehyde dehydrogenase (NAD+): RSal33209_3450.
* cis-3-Chloroallyl aldehyde <=> cis-3-Chloroacrylic acid. cis-3-Chloroallyl aldehyde + H2O <=> cis-3-Chloroacrylic acid + 2 H+ (R05238, EC 1.2.1.3). Catalysed by aldehyde dehydrogenase (NAD+): RSal33209_3450.
* Benzoylacetyl-CoA <=> Benzoyl-CoA. Benzoylacetyl-CoA + CoA <=> Benzoyl-CoA + Acetyl-CoA (R05506, EC 2.3.1.16). Catalysed by acetyl-CoA acyltransferase: RSal33209_2384.
* Phenylpropanoate <=> cis-3-(Carboxy-ethyl)-3,5-cyclo-hexadiene-1,2-diol. Phenylpropanoate + Oxygen + NADH + H+ <=> cis-3-(Carboxy-ethyl)-3,5-cyclo-hexadiene-1,2-diol + NAD+ (R06782, EC 1.14.12.19). Catalysed by 3-phenylpropionate/trans-cinnamate dioxygenase ferredoxin component: RSal33209_2237.
* cis-2-Chloro-4-carboxymethylenebut-2-en-1,4-olide <=> 2-Chloromaleylacetate. cis-2-Chloro-4-carboxymethylenebut-2-en-1,4-olide + H2O <=> 2-Chloromaleylacetate (R05511, EC 3.1.1.45). Catalysed by carboxymethylenebutenolidase: RSal33209_2357, RSal33209_2854.
* trans-4-Carboxymethylenebut-2-en-4-olide <=> 2-Maleylacetate. trans-4-Carboxymethylenebut-2-en-4-olide + H2O <=> 2-Maleylacetate (R06838, EC 3.1.1.45). Catalysed by carboxymethylenebutenolidase: RSal33209_2357, RSal33209_2854.
* D-Mannonate <=> 2-Dehydro-3-deoxy-D-gluconate. D-Mannonate <=> 2-Dehydro-3-deoxy-D-gluconate + H2O (R05606, EC 4.2.1.8). Catalysed by mannonate dehydratase: rspA (RSal33209_3418).
* (4S,7R)-4-Isopropenyl-7-methyl-2-oxo-oxepanone <=> (3S)-6-Hydroxy-3-isopropenyl-heptanoate. (4S,7R)-4-Isopropenyl-7-methyl-2-oxo-oxepanone + H2O <=> (3S)-6-Hydroxy-3-isopropenyl-heptanoate (R06392, EC 3.1.1.83). Catalysed by epsilon-lactone hydrolase: RSal33209_3415.
* 2,5-Dichloro-carboxymethylenebut-2-en-4-olide <=> 2,5-Dichloro-4-oxohex-2-enedioate. 2,5-Dichloro-carboxymethylenebut-2-en-4-olide + H2O <=> 2,5-Dichloro-4-oxohex-2-enedioate (R06835, EC 3.1.1.45). Catalysed by carboxymethylenebutenolidase: RSal33209_2357, RSal33209_2854.
* Thiobenzamide <=> Thiobenzamide S-oxide. Thiobenzamide + Oxygen + NADPH + H+ <=> Thiobenzamide S-oxide + NADP+ + H2O (R07836, EC 1.14.13.-). Catalysed by monooxygenase: RSal33209_3344.
* Thiobenzamide S-oxide <=> Thiobenzamide S,S-dioxide. Thiobenzamide S-oxide + NADPH + H+ + Oxygen <=> Thiobenzamide S,S-dioxide + NADP+ + H2O (R07837, EC 1.14.13.-). Catalysed by monooxygenase: RSal33209_3344.
* Trinitrotoluene <=> 4-Hydroxylamino-2,6-dinitrotoluene. Trinitrotoluene + 2 NADPH + 2 H+ <=> 4-Hydroxylamino-2,6-dinitrotoluene + 2 NADP+ + H2O (R08014, EC 1.-.-.-). Catalysed by N-ethylmaleimide reductase: RSal33209_3319.
* Trinitrotoluene <=> 4-Hydroxylamino-2,6-dinitrotoluene. Trinitrotoluene + 2 NADH + 2 H+ <=> 4-Hydroxylamino-2,6-dinitrotoluene + 2 NAD+ + H2O (R08017, EC 1.-.-.-). Catalysed by N-ethylmaleimide reductase: RSal33209_3319.
* Trinitrotoluene <=> 2-Hydroxylamino-4,6-dinitrotoluene. Trinitrotoluene + 2 NADH + 2 H+ <=> 2-Hydroxylamino-4,6-dinitrotoluene + 2 NAD+ + H2O (R08042, EC 1.-.-.-). Catalysed by N-ethylmaleimide reductase: RSal33209_3319.
* Links (R)-(+)-Citronellal and Citronellate. (R)-(+)-Citronellal + NAD+ + H2O <=> Citronellate + NADH + H+ (R08087, EC 1.2.1.-). Catalysed by citronellol/citronellal dehydrogenase: RSal33209_3436.
* Links (S)-(-)-Citronellal and Citronellate. (S)-(-)-Citronellal + NAD+ + H2O <=> Citronellate + NADH + H+ (R08096, EC 1.2.1.-). Catalysed by citronellol/citronellal dehydrogenase: RSal33209_3436.
* 5-Fluoromuconolactone <=> 2-Maleylacetate. 5-Fluoromuconolactone + H2O <=> 2-Maleylacetate + Hydrofluoric acid (R08120, EC 3.1.1.45). Catalysed by carboxymethylenebutenolidase: RSal33209_2357, RSal33209_2854.
* 4-Fluoromuconolactone <=> 2-Maleylacetate. 4-Fluoromuconolactone + H2O <=> 2-Maleylacetate + Hydrofluoric acid (R08121, EC 3.1.1.45). Catalysed by carboxymethylenebutenolidase: RSal33209_2357, RSal33209_2854.
* L-Fucono-1,5-lactone <=> L-Fuconate. L-Fucono-1,5-lactone + H2O <=> L-Fuconate (R10689, EC 3.1.1.120). Catalysed by L-fucono-1,5-lactonase: RSal33209_3367.
* 2,3,5-Trichlorodienelactone <=> 2,3,5-Trichloromaleylacetate. 2,3,5-Trichlorodienelactone + H2O <=> 2,3,5-Trichloromaleylacetate (R09136, EC 3.1.1.45). Catalysed by carboxymethylenebutenolidase: RSal33209_2357, RSal33209_2854.
* 3-Chloro-2-methyldienelactone <=> 3-Chloro-2-methylmaleylacetate. 3-Chloro-2-methyldienelactone + H2O <=> 3-Chloro-2-methylmaleylacetate (R09220, EC 3.1.1.45). Catalysed by carboxymethylenebutenolidase: RSal33209_2357, RSal33209_2854.
* 2-Chloro-5-methyl-cis-dienelactone <=> 2-Chloro-5-methylmaleylacetate. 2-Chloro-5-methyl-cis-dienelactone + H2O <=> 2-Chloro-5-methylmaleylacetate (R09222, EC 3.1.1.45). Catalysed by carboxymethylenebutenolidase: RSal33209_2357, RSal33209_2854.
* 1D-chiro-Inositol <=> 1-Keto-D-chiro-inositol. 1D-chiro-Inositol + NAD+ <=> 1-Keto-D-chiro-inositol + NADH + H+ (R09951, EC 1.1.1.369). Catalysed by myo-inositol 2-dehydrogenase / D-chiro-inositol 1-dehydrogenase: RSal33209_0365, RSal33209_3165.
* Links beta-Citronellol and (R)-(+)-Citronellal. beta-Citronellol + NAD+ <=> (R)-(+)-Citronellal + NADH + H+ (R10125, EC 1.1.1.-). Catalysed by citronellol/citronellal dehydrogenase: RSal33209_3436.
* Links (-)-Citronellol and (S)-(-)-Citronellal. (-)-Citronellol + NAD+ <=> (S)-(-)-Citronellal + NADH + H+ (R10126, EC 1.1.1.-). Catalysed by citronellol/citronellal dehydrogenase: RSal33209_3436.
* Methanesulfonic acid <=> Sulfite. Methanesulfonic acid + Reduced FMN + Oxygen <=> FMN + Sulfite + H2O + Formaldehyde (R10206, EC 1.14.14.34, 1.14.14.5). Catalysed by FMN reductase: RSal33209_0220; alkanesulfonate monooxygenase: RSal33209_2263.
* 3,24-Dioxocholest-4-en-26-oyl-CoA <=> 3-Oxochol-4-en-24-oyl-CoA. 3,24-Dioxocholest-4-en-26-oyl-CoA + CoA <=> 3-Oxochol-4-en-24-oyl-CoA + Propanoyl-CoA (R13467, EC 2.3.1.16). Catalysed by acetyl-CoA acyltransferase: RSal33209_2384.
* 3,22-Dioxochol-4-en-24-oyl-CoA <=> 3-Oxopregnene-20-carboxyl-CoA. 3,22-Dioxochol-4-en-24-oyl-CoA + CoA <=> 3-Oxopregnene-20-carboxyl-CoA + Acetyl-CoA (R13471, EC 2.3.1.16). Catalysed by acetyl-CoA acyltransferase: RSal33209_2384.
* 3-[(3aS,4S,5R,7aS)-5-Hydroxy-7a-methyl-1-oxooctahydro-1H-inden-4-yl]-3-oxopropanoyl-CoA <=> (3aS,4S,5R,7aS)-5-Hydroxy-7a-methyl-1-oxooctahydro-1H-indene-4-carboxyl-CoA + Acetyl-CoA. 3-[(3aS,4S,5R,7aS)-5-Hydroxy-7a-methyl-1-oxooctahydro-1H-inden-4-yl]-3-oxopropanoyl-CoA + CoA <=> (3aS,4S,5R,7aS)-5-Hydroxy-7a-methyl-1-oxooctahydro-1H-indene-4-carboxyl-CoA + Acetyl-CoA (R13479, EC 2.3.1.16). Catalysed by acetyl-CoA acyltransferase: RSal33209_2384.
* 9-Carboxy-6-methyl-3,7-dioxononanoyl-CoA <=> 7-Carboxy-4-methyl-5-oxoheptanoyl-CoA. 9-Carboxy-6-methyl-3,7-dioxononanoyl-CoA + CoA <=> 7-Carboxy-4-methyl-5-oxoheptanoyl-CoA + Acetyl-CoA (R13483, EC 2.3.1.16). Catalysed by acetyl-CoA acyltransferase: RSal33209_2384.

## Other genes on the map
* RSal33209_0825: methylisocitrate lyase [K03417; EC 4.1.3.30]

The pathway described above: Microbial metabolism in diverse environments - Renibacterium salmoninarum
KEGG pathway rsa01120

## Modules complete in this genome
* Pentose phosphate pathway (Pentose phosphate cycle) (M00004)
* Pentose phosphate pathway, oxidative phase, glucose-6P => ribulose-5P (M00006)
* Pentose phosphate pathway, non-oxidative phase, fructose-6P => ribose-5P (M00007)
* Methylcitrate cycle (M00982)

## Related pathways
* Glycolysis / Gluconeogenesis; Citrate cycle (TCA cycle); Pentose phosphate pathway; Fructose and mannose metabolism; Ascorbate and aldarate metabolism; Purine metabolism; Glycine, serine and threonine metabolism; Lysine biosynthesis; Lysine degradation; Tyrosine metabolism; Phenylalanine metabolism; Chlorocyclohexane and chlorobenzene degradation; Benzoate degradation; Fluorobenzoate degradation; Inositol phosphate metabolism; Pyruvate metabolism; Toluene degradation; Chloroalkane and chloroalkene degradation; Aminobenzoate degradation; Glyoxylate and dicarboxylate metabolism; Nitrotoluene degradation; Methane metabolism; Carbon fixation by Calvin cycle; Other carbon fixation pathways; Vitamin B6 metabolism; Nicotinate and nicotinamide metabolism; Limonene degradation; Pinene, camphor and geraniol degradation; Nitrogen metabolism; Sulfur metabolism; Caprolactam degradation
